# Nucleotide metabolism - Chlamydia trachomatis RC-J/943
KEGG pathway ctcj01232
Organism: Chlamydia trachomatis RC-J/943 (Prokaryotes > Bacteria > Chlamydiota > Chlamydia)
Genes are placed on KEGG's reference pathway by orthology. The organism may not use every step.
Class: Pathway map

[Deoxyribonucleotide biosynthesis, ADP/GDP/CDP/UDP => dATP/dGTP/dCTP/dUTP (module M00053, complete in this genome)]
1) ADP => dADP. dADP + Thioredoxin disulfide + H2O <=> Thioredoxin + ADP (R02017, EC 1.17.4.1). Catalysed by ribonucleoside-diphosphate reductase alpha chain: CTRC943_04405; ribonucleoside-diphosphate reductase beta chain: CTRC943_04410.
2) dADP <=> dATP. ATP + dADP <=> ADP + dATP (R01137, EC 2.7.4.6). Catalysed by nucleoside-diphosphate kinase: ndk (CTRC943_02635).
3) New starting compound: GDP => dGDP. dGDP + Thioredoxin disulfide + H2O <=> GDP + Thioredoxin (R02019, EC 1.17.4.1). Catalysed by ribonucleoside-diphosphate reductase alpha chain: CTRC943_04405; ribonucleoside-diphosphate reductase beta chain: CTRC943_04410.
4) dGDP <=> dGTP. ATP + dGDP <=> ADP + dGTP (R01857, EC 2.7.4.6). Catalysed by nucleoside-diphosphate kinase: ndk.
5) New starting compound: CDP => dCDP. dCDP + Thioredoxin disulfide + H2O <=> Thioredoxin + CDP (R02024, EC 1.17.4.1). Catalysed by ribonucleoside-diphosphate reductase alpha chain: CTRC943_04405; ribonucleoside-diphosphate reductase beta chain: CTRC943_04410.
6) dCDP <=> dCTP. ATP + dCDP <=> ADP + dCTP (R02326, EC 2.7.4.6). Catalysed by nucleoside-diphosphate kinase: ndk.
7) New starting compound: UDP <=> dUDP. dUDP + Thioredoxin disulfide + H2O <=> Thioredoxin + UDP (R02018, EC 1.17.4.1). Catalysed by ribonucleoside-diphosphate reductase alpha chain: CTRC943_04405; ribonucleoside-diphosphate reductase beta chain: CTRC943_04410.
8) dUDP <=> dUTP. ATP + dUDP <=> ADP + dUTP (R02331, EC 2.7.4.6). Catalysed by nucleoside-diphosphate kinase: ndk.

[Pyrimidine ribonucleotide biosynthesis, UMP => UDP/UTP,CDP/CTP (module M00052, complete in this genome)]
1) UMP <=> UDP. ATP + UMP <=> ADP + UDP (R00158, EC 2.7.4.22). Catalysed by uridylate kinase: pyrH (CTRC943_03575).
2) UDP <=> UTP. ATP + UDP <=> ADP + UTP (R00156, EC 2.7.4.6). Catalysed by nucleoside-diphosphate kinase: ndk.
3) UTP => CTP. ATP + UTP + Ammonia <=> ADP + Orthophosphate + CTP (R00571, EC 6.3.4.2). Catalysed by CTP synthase: pyrG (CTRC943_00940). Alternatively: ATP + UTP + L-Glutamine + H2O <=> ADP + Orthophosphate + CTP + L-Glutamate (R00573, EC 6.3.4.2). Catalysed by CTP synthase: pyrG.
4) CTP <=> CDP. ATP + CDP <=> ADP + CTP (R00570, EC 2.7.4.6). Catalysed by nucleoside-diphosphate kinase: ndk.

[Pyrimidine deoxyribonucleotide biosynthesis, UDP => dTTP (module M00938, partly present)]
1) UDP <=> dUDP. Reaction R02018 (CTRC943_04405, CTRC943_04410), as in step 7 of module M00053.
2) dUDP <=> dUTP. Reaction R02331 (ndk), as in step 8 of module M00053.
3) dUTP => dUMP. dUTP + H2O <=> dUMP + Diphosphate (R02100, EC 3.6.1.23). Catalysed by dUTP diphosphatase: dut (CTRC943_01495).
4) dUMP => dTMP. Reaction R02101 or R06613. No gene is listed for this step.
5) dTMP => dTDP. ATP + dTMP <=> ADP + dTDP (R02094, EC 2.7.4.9). Catalysed by dTMP kinase: tmk (CTRC943_00965).
6) dTDP <=> dTTP. ATP + dTDP <=> ADP + dTTP (R02093, EC 2.7.4.6). Catalysed by nucleoside-diphosphate kinase: ndk.

[Adenine ribonucleotide degradation, AMP => Urate (module M00958, partly present)]
1) AMP => IMP. Reaction R00181. No gene is listed for this step.
2) IMP => Inosine. IMP + H2O <=> Inosine + Orthophosphate (R01126, EC 3.1.3.5). Catalysed by 5'/3'-nucleotidase: surE (CTRC943_01115).
3) From the substrate of step 1: AMP => Adenosine. AMP + H2O <=> Adenosine + Orthophosphate (R00183, EC 3.1.3.5). Catalysed by 5'/3'-nucleotidase: surE.
4) Adenosine => Inosine. Adenosine + H2O <=> Inosine + Ammonia (R01560, EC 3.5.4.4). Catalysed by purine-nucleoside/S-methyl-5'-thioadenosine phosphorylase / adenosine deaminase: CTRC943_00295.
5) Inosine <=> Hypoxanthine. Inosine + Orthophosphate <=> Hypoxanthine + alpha-D-Ribose 1-phosphate (R01863, EC 2.4.2.1). Catalysed by purine-nucleoside/S-methyl-5'-thioadenosine phosphorylase / adenosine deaminase: CTRC943_00295.
6) Hypoxanthine => Xanthine. Reaction R01768 or R01769. No gene is listed for this step.
7) Xanthine => Urate. Reaction R02103 or R02107. No gene is listed for this step.

[Adenine ribonucleotide biosynthesis, IMP => ADP,ATP (module M00049, partly present)]
1) IMP => N6-(1,2-Dicarboxyethyl)-AMP. Reaction R01135. No gene is listed for this step.
2) N6-(1,2-Dicarboxyethyl)-AMP => AMP. Reaction R01083. No gene is listed for this step.
3) AMP <=> ADP. ATP + AMP <=> 2 ADP (R00127, EC 2.7.4.3). Catalysed by adenylate kinase: adk (CTRC943_00665).
4) ADP <=> ATP. ATP + NDP <=> ADP + Nucleoside triphosphate (R00331, EC 2.7.4.6). Catalysed by nucleoside-diphosphate kinase: ndk.

[Guanine ribonucleotide biosynthesis, IMP => GDP,GTP (module M00050, partly present)]
1) IMP => Xanthosine 5'-phosphate. Reaction R01130. No gene is listed for this step.
2) Xanthosine 5'-phosphate => GMP. Reaction R01230 or R01231. No gene is listed for this step.
3) GMP <=> GDP. ATP + GMP <=> ADP + GDP (R00332, EC 2.7.4.8). Catalysed by guanylate kinase: gmk (CTRC943_00155).
4) GDP <=> GTP. ATP + GDP <=> ADP + GTP (R00330, EC 2.7.4.6). Catalysed by nucleoside-diphosphate kinase: ndk.

[Guanine ribonucleotide degradation, GMP => Urate (module M00959, partly present)]
1) GMP => Guanosine. GMP + H2O <=> Guanosine + Orthophosphate (R01227, EC 3.1.3.5). Catalysed by 5'/3'-nucleotidase: surE.
2) Guanosine <=> Guanine. Guanosine + Orthophosphate <=> Guanine + alpha-D-Ribose 1-phosphate (R02147, EC 2.4.2.1). Catalysed by purine-nucleoside/S-methyl-5'-thioadenosine phosphorylase / adenosine deaminase: CTRC943_00295.
3) Guanine => Xanthine. Reaction R01676. No gene is listed for this step.
4) Xanthine => Urate. Reaction R02103 or R02107. No gene is listed for this step.

[Further reactions]
* AMP => Adenine. AMP + H2O <=> Adenine + D-Ribose 5-phosphate (R00182, EC 3.2.2.4). Catalysed by AMP nucleosidase: CTRC943_03975.
* dGMP => Deoxyguanosine. dGMP + H2O <=> Deoxyguanosine + Orthophosphate (R01968, EC 3.1.3.5). Catalysed by 5'/3'-nucleotidase: surE.
* dGMP <=> dGDP. ATP + dGMP <=> ADP + dGDP (R02090, EC 2.7.4.8). Catalysed by guanylate kinase: gmk.
* UMP => Uridine. UMP + H2O <=> Uridine + Orthophosphate (R00963, EC 3.1.3.5). Catalysed by 5'/3'-nucleotidase: surE.
* CMP => Cytidine. CMP + H2O <=> Cytidine + Orthophosphate (R00511, EC 3.1.3.5). Catalysed by 5'/3'-nucleotidase: surE.
* CMP <=> CDP. ATP + CMP <=> ADP + CDP (R00512, EC 2.7.4.25). Catalysed by CMP/dCMP kinase: cmk (CTRC943_02365).
* dUMP => dUDP. ATP + dUMP <=> ADP + dUDP (R02098, EC 2.7.4.9). Catalysed by dTMP kinase: tmk.
* dUMP => Deoxyuridine. dUMP + H2O <=> Deoxyuridine + Orthophosphate (R02102, EC 3.1.3.5). Catalysed by 5'/3'-nucleotidase: surE.
* dCMP => Deoxycytidine. dCMP + H2O <=> Deoxycytidine + Orthophosphate (R01664, EC 3.1.3.5). Catalysed by 5'/3'-nucleotidase: surE.
* dCMP <=> dCDP. ATP + dCMP <=> ADP + dCDP (R01665, EC 2.7.4.25). Catalysed by CMP/dCMP kinase: cmk.
* dCTP => dUTP. dCTP + H2O <=> dUTP + Ammonia (R02325, EC 3.5.4.13). Catalysed by dCTP deaminase: dcd (CTRC943_00195).
* dTMP => Thymidine. dTMP + H2O <=> Thymidine + Orthophosphate (R01569, EC 3.1.3.5). Catalysed by 5'/3'-nucleotidase: surE.
* dTTP => dTMP. dTTP + H2O <=> dTMP + Diphosphate (R11323, EC 3.6.1.-). Catalysed by nucleoside triphosphate pyrophosphatase: CTRC943_01810.
* Adenosine <=> Adenine. Adenosine + Orthophosphate <=> Adenine + alpha-D-Ribose 1-phosphate (R01561, EC 2.4.2.1). Catalysed by purine-nucleoside/S-methyl-5'-thioadenosine phosphorylase / adenosine deaminase: CTRC943_00295.
* Xanthosine 5'-phosphate => Xanthosine. Xanthosine 5'-phosphate + H2O <=> Xanthosine + Orthophosphate (R02719, EC 3.1.3.5). Catalysed by 5'/3'-nucleotidase: surE.
* UTP => UMP. UTP + H2O <=> UMP + Diphosphate (R00662, EC 3.6.1.-). Catalysed by nucleoside triphosphate pyrophosphatase: CTRC943_01810.
* CTP => CMP. CTP + H2O <=> CMP + Diphosphate (R00515, EC 3.6.1.-). Catalysed by nucleoside triphosphate pyrophosphatase: CTRC943_01810.
* XTP => Xanthosine 5'-phosphate. XTP + H2O <=> Xanthosine 5'-phosphate + Diphosphate (R02720, EC 3.6.1.66). Catalysed by XTP/dITP diphosphohydrolase: CTRC943_03180.
* dIDP <=> dITP. ATP + dIDP <=> ADP + dITP (R03530, EC 2.7.4.6). Catalysed by nucleoside-diphosphate kinase: ndk.
* dITP => 2'-Deoxyinosine 5'-phosphate. dITP + H2O <=> 2'-Deoxyinosine 5'-phosphate + Diphosphate (R03531, EC 3.6.1.66). Catalysed by XTP/dITP diphosphohydrolase: CTRC943_03180.
* 2'-Deoxyinosine 5'-phosphate => Deoxyinosine. 2'-Deoxyinosine 5'-phosphate + H2O <=> Deoxyinosine + Orthophosphate (R12958, EC 3.1.3.5). Catalysed by 5'/3'-nucleotidase: surE.
* IDP <=> ITP. ATP + IDP <=> ADP + ITP (R00722, EC 2.7.4.6). Catalysed by nucleoside-diphosphate kinase: ndk.
* dAMP <=> dADP. ATP + dAMP <=> ADP + dADP (R01547, EC 2.7.4.3). Catalysed by adenylate kinase: adk.
* dAMP => Deoxyadenosine. dAMP + H2O <=> Deoxyadenosine + Orthophosphate (R02088, EC 3.1.3.5). Catalysed by 5'/3'-nucleotidase: surE.

[Modules complete in this genome]
* Pyrimidine ribonucleotide biosynthesis, UMP => UDP/UTP,CDP/CTP (M00052)
* Deoxyribonucleotide biosynthesis, ADP/GDP/CDP/UDP => dATP/dGTP/dCTP/dUTP (M00053)
